A KEGG organism pathway
Organism: Mesorhizobium sp. WSM4906 (Prokaryotes > Bacteria > Alphaproteobacteria > Mesorhizobium)
The steps and any description are KEGG's general ones. This genome's genes are matched to them by orthology.
Only part of this genome's gene assignments is listed here.

Interactions and regulation (reference wiring, genes placed by orthology):
- lpxA activates KDO2-lipid A.

Genes:
- lpxA (QAZ22_20395): UDP-N-acetylglucosamine acyltransferase [K00677; EC 2.3.1.129]

Name of this pathway: Cationic antimicrobial peptide (CAMP) resistance - Mesorhizobium sp. WSM4906
KEGG pathway mewm01503
Class: Human Diseases > Drug resistance: antimicrobial
